blankName (saracardoso/Metabolic_Models): Cysteine and methionine metabolism
Organism: Homo sapiens
40 reactions and 39 genes.

- H2O + SAH => adenosine + homocysteine in the cytosol. MAR03877 (EC 3.3.1.1), encoded by AHCY or AHCYL2 or AHCYL1. PMID 8093102. Closed in the default model.
- homocysteine + serine => H2O + L-cystathionine in the cytosol. MAR03879 (EC 4.2.1.22), encoded by CBS. PMID 681363.
- H2O + L-cystathionine => 2-oxobutyrate + cysteine + H+ + NH3 in the cytosol. MAR03881 (EC 4.4.1.1), encoded by CTH. PMID 10212249, 629532. Closed in the default model.
- AKG + cysteine <=> glutamate + mercaptopyruvate in the cytosol. MAR03912 (EC 2.6.1.1, 2.6.1.3), encoded by GOT1 or GOT2. PMID 7426616, 7719646.
- 4-methylthio-2-oxobutanoic acid + glutamate => AKG + methionine in the cytosol. MAR05391 (EC 2.6.1.5), encoded by TAT. Closed in the default model.
- ATP + H2O + methionine => Pi + PPi + SAM in the cytosol. MAR03875 (EC 2.5.1.6), encoded by MAT2B or MAT1A or MAT2A. PMID 7213623. Closed in the default model.
- H2O + N-acetylmethionine <=> acetate + methionine in the cytosol. MAR03919 (EC 3.5.1.14), encoded by ABHD14A-ACY1 or ACY1. PMID 9518469.
- H2O + methionine + O2 => 4-methylthio-2-oxobutanoic acid + H+ + H2O2 + NH3 in the cytosol. MAR05390 (EC 1.4.3.2), encoded by IL4I1. Closed in the default model.
- methionine + pyruvate => alanine + 4-Methyl-Thio-Oxo-Butyrate in the cytosol. Methionine Transaminase (EC 3.1.1.3), no gene assigned. PMID 1770796, 3689352, 7848263, 619045. Closed in the default model.
- H+ + 4-Methyl-Thio-Oxo-Butyrate => CO2 + 3-Methyl-Thio-Propionate in the cytosol. Methionine Decarboxylase (EC 3.1.1.3), no gene assigned. PMID 100496, 619045. Closed in the default model.
- 3-sulfopyruvate + glutamate => AKG + L-cysteate in the cytosol. MAR08066 (EC 2.6.1.1, 2.6.1.3), encoded by GOT1 or GOT2. Closed in the default model.
- H+ + mercaptopyruvate + sulfite => H2S2O3 + pyruvate in the cytosol. MAR03928 (EC 2.8.1.2), encoded by MPST or TST. PMID 1953758, 851908. Closed in the default model.
- cysteine + H2O <=> H+ + H2S + NH4+ + pyruvate in the cytosol. L-Cysteine L-Homocysteine-Lyase (Deaminating) (EC 4.4.1.1), encoded by CTH. PMID 10212249, 629532.
- H+ + H2S + serine => cysteine + H2O in the cytosol. MAR04323 (EC 4.2.1.22), encoded by CBS. PMID 681363. Closed in the default model.
- cystine + H+ + NADH <=> 2 cysteine + NAD+ in the cytosol. MAR03996 (EC 1.8.1.6), no gene assigned.
- cysteine + H2O => 2 H+ + H2S + NH3 + pyruvate in the cytosol. MAR04302 (EC 4.4.1.1, 4.4.1.8), encoded by CTH. PMID 10212249, 629532. Closed in the default model.
- 3-mercaptolactate + cysteine + NAD+ => 3-mercaptolactate-cysteine-disulfide + H+ + NADH in the cytosol. MAR08685, no gene assigned. Closed in the default model.
- cysteine + H+ + sulfite => S-Sulfo-L-Cysteine in the cytosol. Formation of Sulfocysteine, no gene assigned. PMID 2621485. Closed in the default model.
- mercaptopyruvate + sulfite => pyruvate + thiosulfate in the cytosol. MAR06515 (EC 2.8.1.2), encoded by MPST or TST.
- hydrogen-cyanide + mercaptopyruvate => H+ + pyruvate + thiocyanate in the cytosol. MAR06518 (EC 2.8.1.2), encoded by MPST or TST.
- 5-methyl-THF + homocysteine => H+ + methionine + THF in the cytosol. MAR03917 (EC 2.1.1.13), encoded by MTR. PMID 7961628, 9013615.
- H2O + homocysteine-thiolactone <=> H+ + homocysteine in the cytosol. MAR03920 (EC 3.1.1.2), encoded by PON1 or PON3 or PON2. PMID 12234471, 11226414.
- 2 GSH + L-Homocystine <=> GSSG + 2 homocysteine in the cytosol. Formation of Homocystine, no gene assigned. PMID 6808450, 24302617.
- cystine + H+ + NADPH => 2 cysteine + NADP+ in the cytosol. MAR03995 (EC 1.8.1.9), encoded by ATG9B or TXNRD2 or TXNRD3 or TXNRD1. PMID 18042542. Closed in the default model.
- PAPS + thioredoxin => 2 H+ + oxidized thioredoxin + PAP + sulfite in the cytosol. MAR05381, encoded by SULT1A3. Closed in the default model.
- methylthioribose-1p => S-methyl-5-thio-D-ribulose-1-phosphate in the cytosol. MAR05385 (EC 5.3.1.23), encoded by MRI1.
- S-methyl-5-thio-D-ribulose-1-phosphate => 2,3-diketo-5-methylthiopentyl-1-phosphate + H2O in the cytosol. MAR05386 (EC 4.2.1.109), encoded by APIP.
- 2,3-diketo-5-methylthiopentyl-1-phosphate + H2O => 1,2-dihydroxy-5-(methylthio)pent-1-en-3-one + Pi in the cytosol. Acireductone Synthase (EC 3.1.3.77), encoded by ENOPH1. PMID 21749716.
- 1,2-dihydroxy-5-(methylthio)pent-1-en-3-one + O2 => 4-methylthio-2-oxobutanoic acid + formate + 2 H+ in the cytosol. Acireductone Dixoygenase 1 (EC 1.13.11.54), encoded by ADI1. PMID 21749716.
- CoA + H+ + N-acetylmethionine <=> acetyl-CoA + methionine in the mitochondria. MAR05418 (EC 2.3.1.1), encoded by NAGS. PMID 12594532, 12459178.
- CoA + H+ + N-acetyl-L-cysteine <=> acetyl-CoA + cysteine in the mitochondria. MAR05419 (EC 2.3.1.1), encoded by NAGS. PMID 8898873, 7126172.
- 3-mercaptolactate + NAD+ => H+ + mercaptopyruvate + NADH in the cytosol. MAR06519 (EC 1.1.1.27), encoded by LDHB or UEVLD or LDHC or LDHAL6A or LDHAL6B. Closed in the default model.
- hydrogen-cyanide + thiosulfate => H+ + sulfite + thiocyanate in the mitochondria. MAR06520 (EC 2.8.1.1), encoded by MPST or TST. PMID 1953758, 9070219. Closed in the default model.
- H2O + O2 + sulfite => H2O2 + sulfate in the mitochondria. MAR04189 (EC 1.8.3.1), encoded by SUOX. PMID 12763039, 16475804, 17459792. Closed in the default model.
- dehydroalanine + NADPH + PAPS => L-cysteate + NADP+ + PAP in the cytosol. MAR08062, encoded by SULT1A3. Closed in the default model.
- (S)-3-sulfolactate + NAD+ => 3-sulfopyruvate + H+ + NADH in the cytosol. MAR08068 (EC 1.1.1.37), encoded by MDH1 or MDH1B. Closed in the default model.
- (S)-3-sulfolactate + NAD+ <=> 3-sulfopyruvate + H+ + NADH in the mitochondria. MAR08069 (EC 1.1.1.37), encoded by MDH2.
- 3-sulfopyruvate + glutamate <=> AKG + L-cysteate in the mitochondria. MAR08067 (EC 2.6.1.1, 2.6.1.3), encoded by GOT2.
- cystine + 2 GSH => 2 cysteine + GSSG in the cytosol. MAR08682, no gene assigned. Closed in the default model.
- O2 + 2 hypotaurine => 2 taurine in the extracellular. Hypotaurine Oxidase, Extracellular, no gene assigned. Closed in the default model.